Taurine and hypotaurine metabolism in Salmonella enterica subsp enterica serovar Agona str 38 O 03
Subsystem of AGORA2 Salmonella enterica subsp enterica serovar Agona str 38 O 03, a genome-scale metabolic model of Salmonella enterica subsp enterica serovar Agona str 38 O 03, version 2.01. It holds 3 reactions and 7 genes.

1. 3-Sulfoalanine Carboxy-Lyase (LCYSTCBOXL), EC 4.1.1.15, 4.1.1.29
   L-cysteate(1-) + H+ -> CO2 + Taurine  (cytosol)
   Genes: WP_001278580.1 or WP_000978690.1

2. L-arginine:taurine amidinotransferase (TAUAT)
   L-arginine + Taurine <-> Ornithine + Taurocyamine  (cytosol)
   Genes: WP_000130175.1 or SA38_RS25400 or SA38_RS23540 or SA38_RS22920

3. Hypotaurine:NAD+ Oxidoreductase (r0381)
   H2O + Hypotaurine + NAD+ <-> H+ + NADH + Taurine  (cytosol)
   Genes: WP_000160777.1